A KEGG organism pathway
Organism: Chlamydia trachomatis L2b/Ams2 (Prokaryotes > Bacteria > Chlamydiota > Chlamydia)
The steps and any description are KEGG's general ones. This genome's genes are matched to them by orthology.

## Reactions
4-Hydroxybenzoate + all-trans-Polyprenyl diphosphate => 4-Hydroxy-3-polyprenylbenzoate. all-trans-Polyprenyl diphosphate + 4-Hydroxybenzoate <=> 4-Hydroxy-3-polyprenylbenzoate + Diphosphate (R05000, EC 2.5.1.39). Catalysed by 4-hydroxybenzoate polyprenyltransferase: L2BAMS2_00222.
2-Methoxy-6-all-trans-polyprenyl-1,4-benzoquinol => 5-Methoxy-2-methyl-3-(all-trans-polyprenyl)benzene-1,4-diol. S-Adenosyl-L-methionine + 2-Methoxy-6-all-trans-polyprenyl-1,4-benzoquinol <=> S-Adenosyl-L-homocysteine + 5-Methoxy-2-methyl-3-(all-trans-polyprenyl)benzene-1,4-diol (R09737, EC 2.1.1.201). Catalysed by demethylmenaquinone methyltransferase / 2-methoxy-6-polyprenyl-1,4-benzoquinol methylase: L2BAMS2_00446.
Demethylmenaquinol => Menaquinol. Demethylmenaquinol + S-Adenosyl-L-methionine <=> Menaquinol + S-Adenosyl-L-homocysteine (R09736, EC 2.1.1.163). Catalysed by demethylmenaquinone methyltransferase / 2-methoxy-6-polyprenyl-1,4-benzoquinol methylase: L2BAMS2_00446.
4-Hydroxy-3-polyprenylbenzoate => 2-Polyprenylphenol. 2-Polyprenylphenol + CO2 <=> 4-Hydroxy-3-polyprenylbenzoate (R04985, EC 4.1.1.98). Catalysed by flavin prenyltransferase: L2BAMS2_00223.
3-[(1-Carboxyvinyl)oxy]benzoate => 6-Amino-6-deoxyfutalosine. S-Adenosyl-L-methionine + 3-[(1-Carboxyvinyl)oxy]benzoate + H2O <=> 6-Amino-6-deoxyfutalosine + L-Methionine + HCO3- (R10667, EC 2.5.1.120). Catalysed by aminodeoxyfutalosine synthase: L2BAMS2_00444.
Dehypoxanthine futalosine => Cyclic dehypoxanthine futalosine. Dehypoxanthine futalosine + S-Adenosyl-L-methionine <=> Cyclic dehypoxanthine futalosine + 5'-Deoxyadenosine + L-Methionine (R08588, EC 1.21.98.1). Catalysed by cyclic dehypoxanthinyl futalosine synthase: L2BAMS2_00815.
2-Polyprenyl-6-methoxy-1,4-benzoquinone + S-Adenosyl-L-methionine <=> 2-Polyprenyl-3-methyl-6-methoxy-1,4-benzoquinone + S-Adenosyl-L-homocysteine (R08774). Catalysed by demethylmenaquinone methyltransferase / 2-methoxy-6-polyprenyl-1,4-benzoquinol methylase: L2BAMS2_00446.

The pathway described above: Ubiquinone and other terpenoid-quinone biosynthesis - Chlamydia trachomatis L2b/Ams2
KEGG pathway ctla00130
Class: Metabolism > Metabolism of cofactors and vitamins
